A KEGG organism pathway
Organism: Mycobacterium tuberculosis KZN 1435 (Prokaryotes > Bacteria > Actinomycetota > Mycobacterium)
The steps and any description are KEGG's general ones. This genome's genes are matched to them by orthology.

[Reaction sequence 1]
(1) L-Valine <=> 3-Methyl-2-oxobutanoic acid. L-Valine + 2-Oxoglutarate <=> 3-Methyl-2-oxobutanoic acid + L-Glutamate (R01214, EC 2.6.1.42). Catalysed by branched-chain amino acid aminotransferase: TBMG_01771.
(2) 3-Methyl-2-oxobutanoic acid => 2-Dehydropantoate. 5,10-Methylenetetrahydrofolate + 3-Methyl-2-oxobutanoic acid + H2O <=> Tetrahydrofolate + 2-Dehydropantoate (R01226, EC 2.1.2.11). Catalysed by 3-methyl-2-oxobutanoate hydroxymethyltransferase: TBMG_01755.
(3) 2-Dehydropantoate <=> (R)-Pantoate. (R)-Pantoate + NADP+ <=> 2-Dehydropantoate + NADPH + H+ (R02472, EC 1.1.1.169). Catalysed by 2-dehydropantoate 2-reductase: TBMG_01400.
(4) New starting compound: L-Aspartate => beta-Alanine. L-Aspartate <=> beta-Alanine + CO2 (R00489, EC 4.1.1.11). Catalysed by aspartate 1-decarboxylase: TBMG_03639.
(5) (R)-Pantoate + beta-Alanine => Pantothenate. ATP + (R)-Pantoate + beta-Alanine <=> AMP + Diphosphate + Pantothenate (R02473, EC 6.3.2.1). Catalysed by pantoate--beta-alanine ligase: TBMG_03640.

[Reaction sequence 2]
(1) Pantothenate => D-4'-Phosphopantothenate. ATP + Pantothenate <=> ADP + D-4'-Phosphopantothenate (R03018, EC 2.7.1.33). Catalysed by type I pantothenate kinase: TBMG_02892; type III pantothenate kinase: TBMG_03638.
(2) D-4'-Phosphopantothenate => (R)-4'-Phosphopantothenoyl-L-cysteine. CTP + D-4'-Phosphopantothenate + L-Cysteine <=> CMP + Diphosphate + (R)-4'-Phosphopantothenoyl-L-cysteine (R04231, EC 6.3.2.5). Catalysed by phosphopantothenoylcysteine decarboxylase / phosphopantothenate---cysteine ligase: TBMG_02589.
(3) (R)-4'-Phosphopantothenoyl-L-cysteine => Pantetheine 4'-phosphate. (R)-4'-Phosphopantothenoyl-L-cysteine <=> Pantetheine 4'-phosphate + CO2 (R03269, EC 4.1.1.36). Catalysed by phosphopantothenoylcysteine decarboxylase / phosphopantothenate---cysteine ligase: TBMG_02589.
(4) Pantetheine 4'-phosphate <=> Dephospho-CoA. ATP + Pantetheine 4'-phosphate <=> Diphosphate + Dephospho-CoA (R03035, EC 2.7.7.3). Catalysed by pantetheine-phosphate adenylyltransferase: TBMG_01005.
(5) Dephospho-CoA => CoA. ATP + Dephospho-CoA <=> ADP + CoA (R00130, EC 2.7.1.24). Catalysed by dephospho-CoA kinase: TBMG_02363.

[Further reactions]
3-Aminopropanal => beta-Alanine. 3-Aminopropanal + NAD+ + H2O <=> beta-Alanine + NADH + H+ (R00904, EC 1.2.1.3). Catalysed by aldehyde dehydrogenase (NAD+): TBMG_00148, TBMG_00224, TBMG_00783.
Pantetheine 4'-phosphate <=> Dephospho-CoA. Dephospho-CoA + H2O <=> Pantetheine 4'-phosphate + AMP (R03036, EC 3.6.1.9). Catalysed by nucleoside triphosphate diphosphatase: TBMG_02966.
CoA + Apo-[acyl-carrier protein] => Acyl-carrier protein + Adenosine 3',5'-bisphosphate. CoA + Apo-[acyl-carrier protein] <=> Adenosine 3',5'-bisphosphate + Acyl-carrier protein (R01625, EC 2.7.8.7). Catalysed by holo-[acyl-carrier protein] synthase: TBMG_01449; enterobactin synthetase component D / holo-[acyl-carrier protein] synthase: TBMG_01180.
Acyl-carrier protein => Pantetheine 4'-phosphate + Apo-[acyl-carrier protein]. Acyl-carrier protein + H2O <=> Pantetheine 4'-phosphate + Apo-[acyl-carrier protein] (R01623, EC 3.1.4.14). Catalysed by [acyl-carrier-protein] phosphodiesterase: TBMG_01179.
Pyruvate => (S)-2-Acetolactate. (S)-2-Acetolactate + CO2 <=> 2 Pyruvate (R00226, EC 2.2.1.6). Catalysed by acetolactate synthase I/II/III large subunit: TBMG_00967, TBMG_03518, TBMG_04112; acetolactate synthase I/III small subunit: TBMG_00968.
(S)-2-Acetolactate => (R)-2,3-Dihydroxy-3-methylbutanoate. (R)-2,3-Dihydroxy-3-methylbutanoate + NADP+ <=> (S)-2-Acetolactate + NADPH + H+ (R04439, EC 1.1.1.86). Catalysed by ketol-acid reductoisomerase: TBMG_00969.
(R)-2,3-Dihydroxy-3-methylbutanoate => 3-Methyl-2-oxobutanoic acid. (R)-2,3-Dihydroxy-3-methylbutanoate <=> 3-Methyl-2-oxobutanoic acid + H2O (R04441, EC 4.2.1.9). Catalysed by dihydroxy-acid dehydratase: TBMG_00190.
Pantetheine => Pantetheine 4'-phosphate. ATP + Pantetheine <=> ADP + Pantetheine 4'-phosphate (R02971, EC 2.7.1.33). Catalysed by type I pantothenate kinase: TBMG_02892; type III pantothenate kinase: TBMG_03638.
N-((R)-Pantothenoyl)-L-cysteine => (R)-4'-Phosphopantothenoyl-L-cysteine. ATP + N-((R)-Pantothenoyl)-L-cysteine <=> ADP + (R)-4'-Phosphopantothenoyl-L-cysteine (R04391, EC 2.7.1.33). Catalysed by type I pantothenate kinase: TBMG_02892; type III pantothenate kinase: TBMG_03638.

Name of this pathway: Pantothenate and CoA biosynthesis - Mycobacterium tuberculosis KZN 1435
KEGG pathway mtb00770
Class: Metabolism > Metabolism of cofactors and vitamins

[Modules complete in this genome]
Valine/isoleucine biosynthesis, pyruvate => valine / 2-oxobutanoate => isoleucine (M00019)
Pantothenate biosynthesis, valine/L-aspartate => pantothenate (M00119)
Coenzyme A biosynthesis, pantothenate => CoA (M00120)
